# Cardiolipin Biosynthesis CL(a-13:0/16:0/19:0/i-22:0) (SMP0234711)

Organism: Homo sapiens
Category: Metabolite Pathway / Metabolic

## Summary
Cardiolipin (CL) is an important component of the inner mitochondrial membrane where it constitutes about 20% of the total lipid composition. It is essential for the optimal function of numerous enzymes that are involved in mitochondrial energy metabolism (Wikipedia). Cardiolipin biosynthesis occurs mainly in the mitochondria, but there also exists an alternative synthesis route for CDP-diacylglycerol that takes place in the endoplasmic reticulum. This second route may supplement this pathway. All membrane-localized enzymes are coloured dark green in the image. First, dihydroxyacetone phosphate (or glycerone phosphate) from glycolysis is used by the cytosolic enzyme glycerol-3-phosphate dehydrogenase [NAD(+)] to synthesize sn-glycerol 3-phosphate. Second, the mitochondrial outer membrane enzyme glycerol-3-phosphate acyltransferase esterifies an acyl-group to the sn-1 position of sn-glycerol 3-phosphate to form 1-acyl-sn-glycerol 3-phosphate (lysophosphatidic acid or LPA). Third, the enzyme 1-acyl-sn-glycerol-3-phosphate acyltransferase converts LPA into phosphatidic acid (PA or 1,2-diacyl-sn-glycerol 3-phosphate) by esterifying an acyl-group to the sn-2 position of the glycerol backbone. PA is then transferred to the inner mitochondrial membrane to continue cardiolipin synthesis. Fourth, magnesium-dependent phosphatidate cytidylyltransferase catalyzes the conversion of PA into CDP-diacylglycerol. Fifth, CDP-diacylglycerol--glycerol-3-phosphate 3-phosphatidyltransferase synthesizes phosphatidylglycerophosphate (PGP). Sixth, phosphatidylglycerophosphatase and protein-tyrosine phosphatase dephosphorylates PGP to form phosphatidylglycerol (PG). Last, cardiolipin synthase catalyzes the synthesis of cardiolipin by transferring a phosphatidyl group from a second CDP-diacylglycerol to PG. It requires a divalent metal cation cofactor.

## Proteins
Glycerol-3-phosphate dehydrogenase [NAD(+)], cytoplasmic (GPD1, P21695); 1-Acyl-sn-glycerol-3-phosphate acyltransferase epsilon (AGPAT5, Q9NUQ2); Phosphatidate cytidylyltransferase 2 (CDS2, O95674); CDP-diacylglycerol--glycerol-3-phosphate 3-phosphatidyltransferase, mitochondrial (PGS1, Q32NB8); Phosphatidylglycerophosphatase and protein-tyrosine phosphatase 1 (PTPMT1, Q8WUK0); Cardiolipin synthase (CRLS1, Q9UJA2); Glycerol-3-phosphate acyltransferase

## Genes in the diagram
GPAM

## Metabolites
Anteisotridecanoyl-CoA; Coenzyme A; Cytidine monophosphate; Cytidine triphosphate; Dihydroxyacetone phosphate; Glycerol 3-phosphate; Hydrogen Ion; LysoPA(a-13:0/0:0); NAD; NADH; PG(16:0/16:0); Phosphate; Pyrophosphate; Water

## Reactions among these elements
1. Dihydroxyacetone phosphate + NADH => Glycerol 3-phosphate + NAD; catalysed by Glycerol-3-phosphate dehydrogenase [NAD(+)], cytoplasmic (GPD1)
2. Anteisotridecanoyl-CoA + Glycerol 3-phosphate => Coenzyme A + LysoPA(a-13:0/0:0); catalysed by Glycerol-3-phosphate acyltransferase (GPAM)

## References
PMID 16678169, PMID 21173190, PMID 22409430, PMID 18238778, PMID 16460752, PMID 24549054, PMID 7772607, PMID 14702039, PMID 17974005